One subsystem of AGORA2 Mycobacterium abscessus M115, a genome-scale metabolic model of Mycobacterium abscessus M115, version 2.01: 18 reactions and 6 genes.
Reactions are grouped by the subsystem they have in other AGORA2 strains.

1. Hydrolysis of L-alanyl-L-aspartate, EC 3.4.11.23
   L-alanyl-L-aspartate + Water <-> L-alanine + L-aspartate  (cytoplasm)
   Genes: UUM_RS0104490 or UUM_RS0119990 or UUM_RS0108270 or UUM_RS0114575 or UUM_RS0110115 or UUM_RS0116485

2. Hydrolysis of L-alanyl-L-glutamine, EC 3.4.11.23
   L-alanyl-L-glutamine + Water <-> L-alanine + L-glutamine  (cytoplasm)
   Genes: UUM_RS0104490 or UUM_RS0108270 or UUM_RS0119990 or UUM_RS0114575 or UUM_RS0110115 or UUM_RS0116485

3. Hydrolysis of L-alanyl-L-glutamate, EC 3.4.11.23
   L-alanyl-L-glutamate + Water <-> L-alanine + L-glutamate  (cytoplasm)
   Genes: UUM_RS0104490 or UUM_RS0119990 or UUM_RS0108270 or UUM_RS0114575 or UUM_RS0110115 or UUM_RS0116485

4. Hydrolysis of L-alanylglycine, EC 3.4.11.23
   L-alanylglycine + Water <-> L-alanine + Glycine  (cytoplasm)
   Genes: UUM_RS0104490 or UUM_RS0108270 or UUM_RS0119990 or UUM_RS0114575 or UUM_RS0110115 or UUM_RS0116485

5. Hydrolysis of L-alanyl-L-histidine, EC 3.4.11.23
   L-alanyl-L-histidine + Water <-> L-alanine + L-histidine  (cytoplasm)
   Genes: UUM_RS0108270 or UUM_RS0119990 or UUM_RS0104490 or UUM_RS0114575 or UUM_RS0110115 or UUM_RS0116485

6. Hydrolysis of L-alanyl-L-leucine, EC 3.4.11.23
   L-alanyl-L-leucine + Water <-> L-alanine + L-leucine  (cytoplasm)
   Genes: UUM_RS0104490 or UUM_RS0119990 or UUM_RS0108270 or UUM_RS0114575 or UUM_RS0110115 or UUM_RS0116485

7. Hydrolysis of L-alanyl-L-threonine, EC 3.4.11.23
   L-alanyl-L-threonine + Water <-> L-alanine + L-threonine  (cytoplasm)
   Genes: UUM_RS0104490 or UUM_RS0119990 or UUM_RS0108270 or UUM_RS0114575 or UUM_RS0110115 or UUM_RS0116485

8. Hydrolysis of L-methionyl-L-alanine, EC 3.4.11.23
   Water + L-methionyl-L-alanine <-> L-alanine + L-methionine  (cytoplasm)
   Genes: UUM_RS0104490 or UUM_RS0119990 or UUM_RS0108270 or UUM_RS0114575 or UUM_RS0110115 or UUM_RS0116485

9. Hydrolysis of Glycyl-L-methionine, EC 3.4.11.23
   Glycyl-L-methionine + Water <-> Glycine + L-methionine  (cytoplasm)
   Genes: UUM_RS0108270 or UUM_RS0119990 or UUM_RS0104490 or UUM_RS0114575 or UUM_RS0110115 or UUM_RS0116485

10. Hydrolysis of Glycyl-L-asparagine, EC 3.4.11.23
   Glycyl-L-asparagine + Water <-> L-asparagine + Glycine  (cytoplasm)
   Genes: UUM_RS0104490 or UUM_RS0119990 or UUM_RS0108270 or UUM_RS0114575 or UUM_RS0110115 or UUM_RS0116485

11. Hydrolysis of Glycyl-L-aspartate, EC 3.4.11.23
   Glycyl-L-aspartate + Water <-> L-aspartate + Glycine  (cytoplasm)
   Genes: UUM_RS0104490 or UUM_RS0108270 or UUM_RS0119990 or UUM_RS0114575 or UUM_RS0110115 or UUM_RS0116485

12. Hydrolysis of Glycyl-L-glutamine, EC 3.4.11.23
   Glycyl-L-glutamine + Water <-> L-glutamine + Glycine  (cytoplasm)
   Genes: UUM_RS0119990 or UUM_RS0108270 or UUM_RS0104490 or UUM_RS0114575 or UUM_RS0110115 or UUM_RS0116485

13. Hydrolysis of Glycyl-L-glutamate, EC 3.4.11.23
   Glycyl-L-glutamate + Water <-> L-glutamate + Glycine  (cytoplasm)
   Genes: UUM_RS0108270 or UUM_RS0119990 or UUM_RS0104490 or UUM_RS0114575 or UUM_RS0110115 or UUM_RS0116485

14. Hydrolysis of Glycylleucine, EC 3.4.11.2
   Glycylleucine + Water <-> Glycine + L-leucine  (cytoplasm)
   Genes: UUM_RS0119990 or UUM_RS0108270 or UUM_RS0104490 or UUM_RS0114575 or UUM_RS0110115 or UUM_RS0116485

15. Hydrolysis of Glycylphenylalanine, EC 3.4.11.2
   Glycylphenylalanine + Water <-> Glycine + L-phenylalanine  (cytoplasm)
   Genes: UUM_RS0119990 or UUM_RS0108270 or UUM_RS0104490 or UUM_RS0114575 or UUM_RS0110115 or UUM_RS0116485

16. Hydrolysis of Prolylglycine, EC 3.4.13.18
   Glycylproline + Water <-> Glycine + L-proline  (cytoplasm)
   Genes: UUM_RS0104490 or UUM_RS0108270 or UUM_RS0119990 or UUM_RS0114575 or UUM_RS0110115 or UUM_RS0116485

17. Hydrolysis of Glycyl-L-tyrosine, EC 3.4.11.23
   Glycyl-L-tyrosine + Water <-> Glycine + L-tyrosine  (cytoplasm)
   Genes: UUM_RS0119990 or UUM_RS0108270 or UUM_RS0104490 or UUM_RS0114575 or UUM_RS0110115 or UUM_RS0116485

18. Gly-Cys aminopeptidase
   Gly-Cys + Water -> L-cysteine + Glycine  (cytoplasm)
   Genes: UUM_RS0104490 or UUM_RS0108270 or UUM_RS0119990 or UUM_RS0114575 or UUM_RS0110115 or UUM_RS0116485

Genes: UUM_RS0104490, UUM_RS0119990, UUM_RS0108270, UUM_RS0114575, UUM_RS0110115, UUM_RS0116485

Subsystem: Peptide metabolism